AGORA2 Acinetobacter baumannii NIPH 80: Biotin metabolism
Organism: Acinetobacter baumannii NIPH 80
15 reactions and 6 genes.

1. 8-amino-7-oxononanoate synthase (AOXSr), EC 2.3.1.47
   L-alanine + H+ + Pimeloyl-CoA ⇌ 8-Amino-7-oxononanoate + CO2 + CoA  (cytosol)

2. adenosylmethionine-8-amino-7-oxononanoate transaminase (AMAOTr), EC 2.6.1.62
   8-Amino-7-oxononanoate + S-Adenosyl-L-methionine ⇌ S-Adenosyl-4-methylthio-2-oxobutanoate + 7,8-Diaminononanoate  (cytosol)
   Genes: 1217629.3.3304.peg

3. dethiobiotin synthase (DBTS), EC 6.3.3.3
   ATP + CO2 + 7,8-Diaminononanoate → ADP + Dethiobiotin + 3 H+ + phosphate  (cytosol)
   Genes: 1217629.3.3301.peg

4. Biotin synthase (BTS4), EC 2.8.1.6
   S-Adenosyl-L-methionine + Dethiobiotin + Sulfur → Biotin + 5-Deoxyadenosine + H+ + L-methionine  (cytosol)
   Genes: 1217629.3.2507.peg

5. biotin-carboxyl-carrier-protein:carbon-dioxide ligase (ADP-forming) (BTNCLi)
   Holocarboxylase (biotin covalent bound to Lys residue of apoC) + ATP + Bicarbonate → ADP + Carboxybiotin-carboxyl-carrier protein + H+ + phosphate  (cytosol)
   Genes: F913_RS14560 and F913_RS14565 and unknown genes

6. Malonyl-CoA methyltransferase BioC (MALCOAMT), EC 2.1.1.197
   S-Adenosyl-L-methionine + Malonyl-CoA → S-Adenosyl-L-homocysteine + Malonyl-CoA methyl ester  (cytosol)

7. Malonyl-CoA condensation catalyzed by FabH (MALCOACD)
   H+ + Malonyl-[acyl-carrier protein] + Malonyl-CoA methyl ester → 3-ketoglutaryl-ACP methyl ester + CO2 + CoA  (cytosol)

8. 3-ketoacyl-ACP-reductase (FabG) (3OAACPR1)
   3-ketoglutaryl-ACP methyl ester + H+ + NADPH → 3-hydroxyglutaryl-ACP methyl ester + NADP+  (cytosol)

9. 3-hydroxyacyl-ACP-dehydratase (FabZ) (3HACPR1)
   3-hydroxyglutaryl-ACP methyl ester → Enoylglutaryl-ACP methyl ester + H2O  (cytosol)

10. Enoyl-ACP-reductase (FabI) (EACPR1)
   Enoylglutaryl-ACP methyl ester + H+ + NADPH → Glutaryl-ACP methyl ester + NADP+  (cytosol)

11. Glutaryl-ACP condensation catalyzed by FabB or FabF (GACPCD)
   Glutaryl-ACP methyl ester + H+ + Malonyl-[acyl-carrier protein] → 3-ketopimeloyl-ACP methyl ester + acyl carrier protein + CO2  (cytosol)

12. 3-ketoacyl-ACP-reductase (FabG) (3OAACPR2)
   3-ketopimeloyl-ACP methyl ester + H+ + NADPH → 3-hydroxypimeloyl-ACP methyl ester + NADP+  (cytosol)

13. 3-hydroxyacyl-ACP-dehydratase (FabZ) (3HACPR2)
   3-hydroxypimeloyl-ACP methyl ester → Enoylpimeloyl-ACP methyl ester + H2O  (cytosol)

14. Enoyl-ACP-reductase (FabI) (EACPR2)
   Enoylpimeloyl-ACP methyl ester + H+ + NADPH → NADP+ + Pimeloyl-ACP methyl ester  (cytosol)

15. Cleavage of ester from pimeloyl-ACP methyl ester (BioH) (PMACPME), EC 3.1.1.85
   H2O + Pimeloyl-ACP methyl ester → H+ + methanol + Pimeloyl-ACP  (cytosol)
   Genes: 1217629.3.3305_6.peg

Genes: 1217629.3.3304.peg, F913_RS14560, F913_RS14565, 1217629.3.2507.peg, 1217629.3.3301.peg, 1217629.3.3305_6.peg